One subsystem of C_beijerinckii_791 (DriesClose/Validation-PaRMMoSaHN), a genome-scale metabolic model of an organism or community that the file does not name: 57 reactions and 9 genes.

- H+ + NADH + (2E)-Dodecenoyl-[acp] -> NAD + Dodecanoyl-ACP in the cytosol. Dodecanoyl-[acyl-carrier protein]:malonyl-CoA C-acyltransferase(decarboxylating, oxoacyl- and enoyl-reducing) (EC 1.3.1.9), encoded by HFBJIN_10850 or HFBJIN_10905.
- H+ + Dodecanoyl-ACP + Malonyl-acyl-carrierprotein- -> CO2 + 3-oxotetradecanoyl-acp + ACP in the cytosol. dodecanoyl-[acyl-carrier-protein]:malonyl-[acyl-carrier-protein] C-acyltransferase (decarboxylating) (EC 2.3.1.179, 2.3.1.41), encoded by HFBJIN_05810 or HFBJIN_05830 or HFBJIN_10905 or HFBJIN_20365.
- NADP + HMA <-> H+ + NADPH + 3-oxotetradecanoyl-acp in the cytosol. (3R)-3-Hydroxytetradecanoyl-[acyl-carrier-protein]:NADP+ oxidoreductase (EC 2.3.1.86), encoded by HFBJIN_10905 or HFBJIN_12485 or HFBJIN_17465 or HFBJIN_19930.
- (R)-3-Hydroxybutanoyl-[acyl-carrier protein] -> H2O + But-2-enoyl-[acyl-carrier protein] in the cytosol. (3R)-3-Hydroxybutanoyl-[acyl-carrier-protein] hydro-lyase (EC 4.2.1.59, 4.2.1.58, 4.2.1.60, 4.2.1.61), encoded by HFBJIN_05840.
- H+ + NADH + But-2-enoyl-[acyl-carrier protein] -> NAD + Butyryl-ACP in the cytosol. Butyryl-[acyl-carrier protein]:malonyl-CoA C-acyltransferase(decarboxylating, oxoacyl- and enoyl-reducing) (EC 1.3.1.9), encoded by HFBJIN_10850 or HFBJIN_10905.
- H+ + Butyryl-ACP + Malonyl-acyl-carrierprotein- -> CO2 + 3-Oxohexanoyl-[acp] + ACP in the cytosol. butyryl-[acyl-carrier protein]:malonyl-[acyl-carrier-protein] C-acyltransferase (decarboxylating) (EC 2.3.1.179, 2.3.1.41), encoded by HFBJIN_05810 or HFBJIN_05830 or HFBJIN_10905 or HFBJIN_20365.
- NADP + D-3-Hydroxyhexanoyl-[acp] <-> H+ + NADPH + 3-Oxohexanoyl-[acp] in the cytosol. (3R)-3-Hydroxyhexanoyl-[acyl-carrier-protein]:NADP+ oxidoreductase (EC 2.3.1.86), encoded by HFBJIN_10905 or HFBJIN_12485 or HFBJIN_17465 or HFBJIN_19930.
- (R)-3-Hydroxyacyl-[acyl-carrier protein] <-> H2O + But-2-enoyl-[acyl-carrier protein] in the cytosol. 3-hydroxyacyl-[acyl-carrier-protein] dehydratase (n-C4:0) (EC 4.2.1.59, 4.2.1.58, 4.2.1.60, 4.2.1.61), encoded by HFBJIN_05840.
- D-3-Hydroxyhexanoyl-[acp] <-> H2O + (2E)-Hexenoyl-[acp] in the cytosol. (3R)-3-Hydroxybutanoyl-[acyl-carrier-protein] hydro-lyase (EC 2.3.1.86), encoded by HFBJIN_05840 or HFBJIN_10905.
- H+ + NADH + (2E)-Hexenoyl-[acp] -> NAD + Hexanoyl-ACP in the cytosol. Hexanoyl-[acyl-carrier protein]:malonyl-CoA C-acyltransferase(decarboxylating, oxoacyl- and enoyl-reducing) (EC 1.3.1.9), encoded by HFBJIN_10850 or HFBJIN_10905.
- H+ + Hexanoyl-ACP + Malonyl-acyl-carrierprotein- -> CO2 + 3-oxooctanoyl-acp + ACP in the cytosol. hexanoyl-[acyl-carrier protein]:malonyl-[acyl-carrier-protein] C-acyltransferase (decarboxylating) (EC 2.3.1.179, 2.3.1.41), encoded by HFBJIN_05810 or HFBJIN_05830 or HFBJIN_10905 or HFBJIN_20365.
- NADP + (R)-3-Hydroxyoctanoyl-[acyl-carrier protein] <-> H+ + NADPH + 3-oxooctanoyl-acp in the cytosol. (3R)-3-Hydroxyoctanoyl-[acyl-carrier-protein]:NADP+ oxidoreductase (EC 2.3.1.86), encoded by HFBJIN_10905 or HFBJIN_12485 or HFBJIN_17465 or HFBJIN_19930.
- R-3-hydroxypalmitoyl-acyl-carrierprotein- <-> H2O + (2E)-Hexadecenoyl-[acp] in the cytosol. (3R)-3-Hydroxypalmitoyl-[acyl-carrier-protein] hydro-lyase (EC 2.3.1.86), encoded by HFBJIN_05840 or HFBJIN_10905.
- H+ + NADH + (2E)-Hexadecenoyl-[acp] -> NAD + hexadecanoyl-acp in the cytosol. Hexadecanoyl-[acyl-carrier protein]:malonyl-CoA C-acyltransferase(decarboxylating, oxoacyl- and enoyl-reducing) (EC 1.3.1.9), encoded by HFBJIN_10850 or HFBJIN_10905.
- H+ + NADH + (2E)-Hexadecenoyl-[acp] -> NAD + Palmitoyl-ACP in the cytosol. trans hexadecenoyl-[acp] reductase (EC 1.3.1.9), encoded by HFBJIN_10850.
- H+ + Malonyl-acyl-carrierprotein- + Palmitoyl-ACP -> CO2 + ACP + 3-Oxooctadecanoyl-[acyl-carrier protein] in the cytosol. 3-oxoacyl-[acyl-carrier-protein] synthase (n-C18:0) (EC 2.3.1.179, 2.3.1.41), encoded by HFBJIN_05830 or HFBJIN_20365.
- H+ + NADPH + 3-Oxooctadecanoyl-[acyl-carrier protein] <-> NADP + R-3-Hydroxyoctadecanoyl-acyl-carrierprotein- in the cytosol. 3-oxoacyl-[acyl-carrier-protein] reductase (n-C18:0) (EC 1.1.1.100), encoded by HFBJIN_12485 or HFBJIN_17465 or HFBJIN_19930.
- R-3-Hydroxyoctadecanoyl-acyl-carrierprotein- -> H2O + trans-octadec-2-enoyl-[acyl-carrier protein] in the cytosol. 3-hydroxyacyl-[acyl-carrier-protein] dehydratase (n-C18:0) (EC 4.2.1.59, 4.2.1.58, 4.2.1.60, 4.2.1.61), encoded by HFBJIN_05840.
- (R)-3-Hydroxyoctanoyl-[acyl-carrier protein] -> H2O + (2E)-Octenoyl-[acp] in the cytosol. (3R)-3-Hydroxybutanoyl-[acyl-carrier-protein] hydro-lyase (EC 2.3.1.86), encoded by HFBJIN_05840 or HFBJIN_10905.
- H+ + NADH + (2E)-Octenoyl-[acp] -> NAD + Octanoyl-ACP in the cytosol. Octanoyl-[acyl-carrier protein]:malonyl-CoA C-acyltransferase(decarboxylating, oxoacyl- and enoyl-reducing) (EC 1.3.1.9), encoded by HFBJIN_10850 or HFBJIN_10905.
- H+ + Octanoyl-ACP + Malonyl-acyl-carrierprotein- -> CO2 + 3-oxodecanoyl-acp + ACP in the cytosol. Octanoyl-[acyl-carrier protein]:malonyl-[acyl-carrier-protein] C-acyltransferase (decarboxylating) (EC 2.3.1.179, 2.3.1.41), encoded by HFBJIN_05810 or HFBJIN_05830 or HFBJIN_10905 or HFBJIN_20365.
- H+ + NADPH + 3-oxodecanoyl-acp -> NADP + (R)-3-Hydroxydecanoyl-[acyl-carrier protein] in the cytosol. (3R)-3-Hydroxydecanoyl-[acyl-carrier-protein]:NADP+ oxidoreductase (EC 2.3.1.86), encoded by HFBJIN_10905 or HFBJIN_12485 or HFBJIN_17465 or HFBJIN_19930.
- (R)-3-Hydroxydecanoyl-[acyl-carrier protein] <-> H2O + (2E)-Decenoyl-[acp] in the cytosol. (3R)-3-Hydroxybutanoyl-[acyl-carrier-protein] hydro-lyase (EC 2.3.1.86), encoded by HFBJIN_05840 or HFBJIN_10905.
- H+ + NADH + (2E)-Decenoyl-[acp] -> NAD + Decanoyl-ACP in the cytosol. Decanoyl-[acyl-carrier protein]:malonyl-CoA C-acyltransferase(decarboxylating, oxoacyl- and enoyl-reducing) (EC 1.3.1.9), encoded by HFBJIN_10850 or HFBJIN_10905.
- H+ + Decanoyl-ACP + Malonyl-acyl-carrierprotein- -> CO2 + 3-oxododecanoyl-acp + ACP in the cytosol. Decanoyl-[acyl-carrier protein]:malonyl-[acyl-carrier-protein] C-acyltransferase (decarboxylating) (EC 2.3.1.179, 2.3.1.41), encoded by HFBJIN_05810 or HFBJIN_05830 or HFBJIN_10905 or HFBJIN_20365.
- NADP + D-3-Hydroxydodecanoyl-[acp] <-> H+ + NADPH + 3-oxododecanoyl-acp in the cytosol. (3R)-3-Hydroxydodecanoyl-[acyl-carrier-protein]:NADP+ oxidoreductase (EC 2.3.1.86), encoded by HFBJIN_10905 or HFBJIN_12485 or HFBJIN_17465 or HFBJIN_19930.
- HMA <-> H2O + (2E)-Tetradecenoyl-[acp] in the cytosol. (3R)-3-Hydroxypalmitoyl-[acyl-carrier-protein] hydro-lyase (EC 2.3.1.86), encoded by HFBJIN_05840 or HFBJIN_10905.
- H+ + NADH + (2E)-Tetradecenoyl-[acp] -> NAD + Myristoyl-ACP in the cytosol. Tetradecanoyl-[acyl-carrier protein]:malonyl-CoA C-acyltransferase(decarboxylating, oxoacyl- and enoyl-reducing) (EC 1.3.1.9), encoded by HFBJIN_10850 or HFBJIN_10905.
- H+ + Myristoyl-ACP + Malonyl-acyl-carrierprotein- -> CO2 + 3-oxohexadecanoyl-acp + ACP in the cytosol. Tetradecanoyl-[acyl-carrier protein]:malonyl-[acyl-carrier-protein] C-acyltransferase (decarboxylating) (EC 2.3.1.179, 2.3.1.41), encoded by HFBJIN_05810 or HFBJIN_05830 or HFBJIN_10905 or HFBJIN_20365.
- NADP + R-3-hydroxypalmitoyl-acyl-carrierprotein- <-> H+ + NADPH + 3-oxohexadecanoyl-acp in the cytosol. (3R)-3-Hydroxypalmitoyl-[acyl-carrier-protein]:NADP+ oxidoreductase (EC 2.3.1.86), encoded by HFBJIN_10905 or HFBJIN_12485 or HFBJIN_17465 or HFBJIN_19930.
- NADP + (R)-3-Hydroxybutanoyl-[acyl-carrier protein] <-> H+ + NADPH + Acetoacetyl-ACP in the cytosol. (3R)-3-Hydroxybutanoyl-[acyl-carrier protein]:NADP+ oxidoreductase (EC 2.3.1.86), encoded by HFBJIN_10905 or HFBJIN_12485 or HFBJIN_17465 or HFBJIN_19930.
- H+ + NADH + trans-2,3-Dehydroacyl-[acyl-carrier protein] -> NAD + Acyl-[acyl-carrier protein] in the cytosol. acyl-[acyl-carrier-protein]:NAD+ oxidoreductase (EC 1.3.1.9), encoded by HFBJIN_10850.
- R-3-hydroxypalmitoyl-acyl-carrierprotein- <-> H2O + 2-Hexadecenoyl-[acyl-carrier protein] in the cytosol. (3R)-3-Hydroxypalmitoyl-[acyl-carrier protein] hydro-lyase (EC 4.2.1.59, 4.2.1.58, 4.2.1.60, 4.2.1.61), encoded by HFBJIN_05840.
- H+ + NADH + (2E)-Octadecenoyl-[acp] -> NAD + Stearoyl-[acyl-carrier protein] in the cytosol. rxn07579 (EC 1.3.1.9), encoded by HFBJIN_10850.
- H+ + Malonyl-acyl-carrierprotein- + cis-dec-3-enoyl-[acyl-carrier protein] -> CO2 + ACP + 3-oxo-cis-dodec-5-enoyl-[acyl-carrier protein] in the cytosol. 3-oxoacyl-[acyl-carrier-protein] synthase (n-C12:1) (EC 2.3.1.179, 2.3.1.41), encoded by HFBJIN_05830 or HFBJIN_20365.
- H+ + NADPH + 3-oxo-cis-dodec-5-enoyl-[acyl-carrier protein] <-> NADP + (R)-3-hydroxy-cis-dodec-5-enoyl-[acyl-carrier protein] in the cytosol. 3-oxoacyl-[acyl-carrier-protein] reductase (n-C12:1) (EC 1.1.1.100), encoded by HFBJIN_12485 or HFBJIN_17465 or HFBJIN_19930.
- (R)-3-hydroxy-cis-dodec-5-enoyl-[acyl-carrier protein] -> H2O + trans-3-cis-5-dodecenoyl-[acyl-carrier protein] in the cytosol. 3-hydroxyacyl-[acyl-carrier-protein] dehydratase (n-C12:1) (EC 4.2.1.59, 4.2.1.58, 4.2.1.60, 4.2.1.61), encoded by HFBJIN_05840.
- H+ + NADH + trans-3-cis-5-dodecenoyl-[acyl-carrier protein] <-> NAD + cis-dodec-5-enoyl-[acyl-carrier protein] in the cytosol. enoyl-[acyl-carrier-protein] reductase (NADH) (n-C12:1) (EC 1.3.1.9), encoded by HFBJIN_10850.
- H+ + Malonyl-acyl-carrierprotein- + cis-dodec-5-enoyl-[acyl-carrier protein] -> CO2 + ACP + 3-oxo-cis-myristol-7-eoyl-[acyl-carrier protein] in the cytosol. 3-oxoacyl-[acyl-carrier-protein] synthase (n-C14:1) (EC 2.3.1.179, 2.3.1.41), encoded by HFBJIN_05830 or HFBJIN_20365.
- H+ + NADPH + 3-oxo-cis-myristol-7-eoyl-[acyl-carrier protein] <-> NADP + (R)-3-hydroxy-cis-myristol-7-eoyl-[acyl-carrier protein] in the cytosol. 3-oxoacyl-[acyl-carrier-protein] reductase (n-C14:1) (EC 1.1.1.100), encoded by HFBJIN_12485 or HFBJIN_17465 or HFBJIN_19930.
- (R)-3-hydroxy-cis-myristol-7-eoyl-[acyl-carrier protein] -> H2O + trans-3-cis-7-myristoleoyl-[acyl-carrier protein] in the cytosol. 3-hydroxyacyl-[acyl-carrier-protein] dehydratase (n-C14:1) (EC 4.2.1.59, 4.2.1.58, 4.2.1.60, 4.2.1.61), encoded by HFBJIN_05840.
- H+ + NADH + trans-3-cis-7-myristoleoyl-[acyl-carrier protein] <-> NAD + Tetradecenoyl-ACP in the cytosol. enoyl-[acyl-carrier-protein] reductase (NADH) (n-C14:1) (EC 1.3.1.9), encoded by HFBJIN_10850.
- H+ + Malonyl-acyl-carrierprotein- + Tetradecenoyl-ACP -> CO2 + ACP + 3-oxo-cis-palm-9-eoyl-[acyl-carrier protein] in the cytosol. 3-oxoacyl-[acyl-carrier-protein] synthase (n-C16:1) (EC 2.3.1.179, 2.3.1.41), encoded by HFBJIN_05830 or HFBJIN_20365.
- H+ + NADPH + 3-oxo-cis-palm-9-eoyl-[acyl-carrier protein] <-> NADP + (R)-3-hydroxy-cis-palm-9-eoyl-[acyl-carrier protein] in the cytosol. 3-oxoacyl-[acyl-carrier-protein] reductase (n-C16:1) (EC 1.1.1.100), encoded by HFBJIN_12485 or HFBJIN_17465 or HFBJIN_19930.
- (R)-3-hydroxy-cis-palm-9-eoyl-[acyl-carrier protein] -> H2O + trans-3-cis-9-palmitoleoyl-[acyl-carrier protein] in the cytosol. 3-hydroxyacyl-[acyl-carrier-protein] dehydratase (n-C16:1) (EC 4.2.1.59, 4.2.1.58, 4.2.1.60, 4.2.1.61), encoded by HFBJIN_05840.
- H+ + NADH + trans-3-cis-9-palmitoleoyl-[acyl-carrier protein] <-> NAD + Hexadecenoyl-ACP in the cytosol. enoyl-[acyl-carrier-protein] reductase (NADH) (n-C16:1) (EC 1.3.1.9), encoded by HFBJIN_10850.
- H+ + Malonyl-acyl-carrierprotein- + Hexadecenoyl-ACP -> CO2 + ACP + 3-oxo-cis-vacc-11-enoyl-[acyl-carrier protein] in the cytosol. 3-oxoacyl-[acyl-carrier-protein] synthase (n-C18:1) (EC 2.3.1.179, 2.3.1.41), encoded by HFBJIN_05830 or HFBJIN_20365.
- H+ + NADPH + 3-oxo-cis-vacc-11-enoyl-[acyl-carrier protein] <-> NADP + (R)-3-hydroxy-cis-vacc-11-enoyl-[acyl-carrier protein] in the cytosol. 3-oxoacyl-[acyl-carrier-protein] reductase (n-C18:1) (EC 1.1.1.100), encoded by HFBJIN_12485 or HFBJIN_17465 or HFBJIN_19930.
- (R)-3-hydroxy-cis-vacc-11-enoyl-[acyl-carrier protein] -> H2O + trans-3-cis-11-vacceoyl-[acyl-carrier protein] in the cytosol. 3-hydroxyacyl-[acyl-carrier-protein] dehydratase (n-C18:1) (EC 4.2.1.59, 4.2.1.58, 4.2.1.60, 4.2.1.61), encoded by HFBJIN_05840.
- H+ + NADH + trans-3-cis-11-vacceoyl-[acyl-carrier protein] <-> NAD + Octadecenoyl-ACP in the cytosol. enoyl-[acyl-carrier-protein] reductase (NADH) (n-C18:1) (EC 1.3.1.9), encoded by HFBJIN_10850.
- 12 H+ + 8 NADPH + 4 Malonyl-acyl-carrierprotein- + Iso-C6:0 ACP -> 4 H2O + 4 CO2 + 8 NADP + 4 ACP + Iso-C14:0 ACP in the cytosol. b-ketoacyl synthetase (Iso-C14:0) (EC 2.3.1.179, 2.3.1.41), encoded by HFBJIN_05830 or HFBJIN_20365.
- 12 H+ + 8 NADPH + 4 Malonyl-acyl-carrierprotein- + Iso-C7:0 ACP -> 4 H2O + 4 CO2 + 8 NADP + 4 ACP + iso-C15:0 ACP in the cytosol. b-ketoacyl synthetase (Iso-C15:0) (EC 2.3.1.179, 2.3.1.41), encoded by HFBJIN_05830 or HFBJIN_20365.
- 15 H+ + 10 NADPH + 5 Malonyl-acyl-carrierprotein- + Fatty Acid (n-C5:0 ACP) -> 5 H2O + 5 CO2 + 10 NADP + 5 ACP + pentadecanoyl-ACP (n-C15:0ACP) in the cytosol. b-ketoacyl synthetase (C15:0) (EC 2.3.1.179, 2.3.1.41), encoded by HFBJIN_05830 or HFBJIN_20365.
- 15 H+ + 10 NADPH + 5 Malonyl-acyl-carrierprotein- + Iso-C6:0 ACP -> 5 H2O + 5 CO2 + 10 NADP + 5 ACP + Iso-C16:0 ACP in the cytosol. b-ketoacyl synthetase (Iso-C16:0) (EC 2.3.1.179, 2.3.1.41), encoded by HFBJIN_05830 or HFBJIN_20365.
- 18 H+ + 12 NADPH + 6 Malonyl-acyl-carrierprotein- + Fatty Acid (n-C5:0 ACP) -> 6 H2O + 6 CO2 + 12 NADP + 6 ACP + heptadecanoyl-ACP (n-C17:0ACP) in the cytosol. b-ketoacyl synthetase (C17:0) (EC 2.3.1.179, 2.3.1.41), encoded by HFBJIN_05830 or HFBJIN_20365.
- H+ + Malonyl-acyl-carrierprotein- -> CO2 + Acetyl-ACP in the cytosol. MALONYL-ACPDECARBOX-RXN (EC 2.3.1.179, 2.3.1.41), encoded by HFBJIN_05830 or HFBJIN_20365.
- H+ + Malonyl-acyl-carrierprotein- + Acetyl-ACP -> CO2 + Acetoacetyl-ACP + ACP in the cytosol. Acyl-[acyl-carrier-protein]:malonyl-[acyl-carrier-protein] C-acyltransferase (decarboxylating) (EC 2.3.1.179, 2.3.1.41), encoded by HFBJIN_05810 or HFBJIN_05830 or HFBJIN_10905 or HFBJIN_20365.

Subsystem: oleate biosynthesis IV (anaerobic)